Path2Models BMID000000140749: Sulfur metabolism
Organism: Lachancea thermotolerans (strain ATCC 56472 / CBS 6340 / NRRL Y-8284)
11 reactions and 10 genes.
The model assigns no subsystems; reactions are grouped by the KEGG pathway of their KEGG reaction, so a group may be only a fragment of its pathway. Arrows are two-way because the pipeline did not curate directions.

1. O3-acetyl-L-serine:hydrogen-sulfide 2-amino-2-carboxyethyltransferase, EC 2.5.1.47, 2.5.1.49, 2.5.1.65, 4.2.99.8
   acetate + L-cysteine zwitterion <=> O-acetyl-L-serine zwitterion + hydrogen sulfide  (intracellular)
   Genes: MCY1 or KLTH0H10846g

2. O4-succinyl-L-homoserine:hydrogen sulfide S-(3-amino-3-carboxypropyl)transferase, EC 2.5.1.-, 2.5.1.48, 4.2.99.9
   O-succinyl-L-homoserinate(1-) + hydrogen sulfide <=> homocysteine zwitterion + succinate(2-)  (intracellular)
   Genes: STR2 or HSU1

3. hydrogen-sulfide:NADP+ oxidoreductase, EC 1.8.1.2, 1.8.2.2
   3 H2O + 3 NADP(+) + hydrogen sulfide <=> 3 H(+) + 3 NADPH + HSO(3)(-)  (intracellular)
   Genes: MET5 or MET10

4. adenosine 3',5'-bisphosphate,sulfite:oxidized-thioredoxin oxidoreductase (3'-phosphoadenosine-5'-phosphosulfate -forming), EC 1.8.4.8
   H(+) + thioredoxin disulfide + adenosine 3',5'-bisphosphate + HSO(3)(-) <=> thioredoxin + 3'-phosphoadenosine-5'-phosphosulfate  (intracellular)
   Genes: MET16

5. ATP:adenylylsulfate 3'-phosphotransferase, EC 2.7.1.25
   H(+) + 3'-phosphoadenosine-5'-phosphosulfate + ADP <=> adenosine 5'-phosphosulfate + ATP  (intracellular)
   Genes: MET14 or MET22

6. ATP:sulfate adenylyltransferase, EC 2.7.7.4
   H(+) + ATP + sulfate <=> diphosphate(3-) + adenosine 5'-phosphosulfate  (intracellular)
   Genes: MET3

7. 3'-Phospho-5'-adenylyl sulfate 3'-phosphohydrolase, EC 3.1.3.7
   H2O + 3'-phosphoadenosine-5'-phosphosulfate <=> adenosine 5'-phosphosulfate + phosphate  (intracellular)
   Genes: MET22 or MET14

8. ADP:sulfate adenylyltransferase, EC 2.7.7.5
   H(+) + sulfate + ADP <=> adenosine 5'-phosphosulfate + phosphate  (intracellular)
   Genes: MET3

9. Adenylylsulfate sulfohydrolase, EC 3.6.2.1
   H2O + adenosine 5'-phosphosulfate <=> 2 H(+) + AMP + sulfate  (intracellular)
   Genes: MET3

10. Hydrogen-sulfide:ferredoxin oxidoreductase, EC 1.8.7.1
   8 H(+) + 3 reduced ferredoxin + HSO(3)(-) <=> 3 oxidized ferredoxin + 3 H2O + hydrogen sulfide  (intracellular)
   Genes: MET5 or MET10

11. hydrogen-sulfide:acceptor oxidoreductase, EC 1.8.99.1
   3 H2O + hydrogen sulfide + an oxidized electron acceptor <=> 6 H(+) + AH2 + HSO(3)(-)  (intracellular)
   Genes: MET5 or MET10